Gut microbiome atlas model msp_0262: Aminoacyl-tRNA biosynthesis
Organism: Ruminococcus callidus (metagenomic species pangenome msp_0262)
16 reactions.
The model file names no subsystems; reactions are grouped by the subsystem or pathway that their identifiers have in BiGG, VMH, KEGG or MetaCyc, so a group may be only a fragment of its pathway.

reaction | equation | compartment | EC | gene rule | PMID
rxn06280: L-Tyrosine:tRNA(Tyr) ligase (AMP-forming) | ATP + H+ + L-Tyrosine + tRNA(Tyr) => PPi + AMP + L-Tyrosyl-tRNA(Tyr) | cytosol | 6.1.1.1 | - | -
rxn06300: L-Alanine:tRNA(Ala) ligase (AMP-forming) | ATP + L-Alanine + H+ + tRNA(Ala) => PPi + AMP + L-Alanyl-tRNA | cytosol | 6.1.1.7 | - | -
rxn06432: L-Arginine:tRNA(Arg) ligase (AMP-forming) | ATP + L-Arginine + H+ + tRNA(Arg) => PPi + AMP + L-Arginyl-tRNA | cytosol | 6.1.1.19 | - | -
rxn06435: L-Cysteine:tRNA(Cys) ligase (AMP-forming) | ATP + H+ + L-Cysteine + tRNA(Cys) => PPi + AMP + L-Cysteinyl-tRNA(Cys) | cytosol | 6.1.1.16 | - | -
rxn06438: Glycine:tRNA(Gly) ligase (AMP-forming) | ATP + Glycine + H+ + tRNA(Gly) => PPi + AMP + Glycyl-tRNA(Gly) | cytosol | 6.1.1.14 | - | -
rxn06439: L-Histidine:tRNA(His) ligase (AMP-forming) | ATP + H+ + L-Histidine + tRNA(His) => PPi + AMP + L-Histidyl-tRNA(His) | cytosol | 6.1.1.21 | - | -
rxn06440: L-Isoleucine:tRNA(Ile) ligase (AMP-forming) | ATP + H+ + L-Isoleucine + tRNA(Ile) => PPi + AMP + L-Isoleucyl-tRNA(Ile) | cytosol | 6.1.1.5 | - | -
rxn06441: L-Leucine:tRNA(Leu) ligase (AMP-forming) | ATP + H+ + L-Leucine + tRNA(Leu) => PPi + AMP + L-Leucyl-tRNA | cytosol | 6.1.1.4 | - | -
rxn06443: L-Methionine:tRNAMet ligase (AMP-forming) | ATP + L-Methionine + H+ + tRNA(Met) => PPi + AMP + L-Methionyl-tRNA | cytosol | 6.1.1.10 | - | -
rxn06444: L-Phenylalanine:tRNA(Ala) ligase (AMP-forming) | ATP + L-Phenylalanine + H+ + tRNA(Phe) => PPi + AMP + L-Phenylalanyl-tRNA(Phe) | cytosol | 6.1.1.20 | - | -
rxn06445: L-Proline:tRNA(Pro) ligase (AMP-forming) | ATP + H+ + L-Proline + tRNA(Pro) => PPi + AMP + L-Prolyl-tRNA(Pro) | cytosol | 6.1.1.15 | - | -
rxn06446: L-Serine:tRNA(Ser) ligase (AMP-forming) | ATP + L-Serine + tRNA(Ser) => PPi + AMP + L-Seryl-tRNA(Ser) | cytosol | 6.1.1.11 | - | -
rxn06447: L-Threonine:tRNA(Thr) ligase (AMP-forming) | ATP + L-Threonine + tRNA(Thr) => PPi + AMP + L-Threonyl-tRNA(Thr) | cytosol | 6.1.1.3 | - | -
rxn06448: L-Tryptophan -tRNA(Trp) ligase (AMP-forming) | ATP + L-Tryptophan + H+ + tRNA(Trp) => PPi + AMP + L-Tryptophanyl-tRNA(Trp) | cytosol | 6.1.1.2 | - | -
rxn06449: L-Valine:tRNAVal ligase (AMP-forming) | ATP + H+ + L-Valine + tRNA(Val) => PPi + AMP + L-Valyl-tRNA(Val) | cytosol | 6.1.1.9 | - | -
rxn06936: L-Aspartate:tRNA(Asp) ligase (AMP-forming) | ATP + L-Aspartate + H+ + tRNA(Asp) => PPi + AMP + L-Aspartyl-tRNA(Asp) | cytosol | 6.1.1.12, 6.1.1.23 | - | -